A KEGG organism pathway
Organism: Mycobacterium avium subsp. paratuberculosis K-10 (Prokaryotes > Bacteria > Actinomycetota > Mycobacterium)
Derived from the reference map by orthology, which does not show that the pathway is active here.

Reaction sequence 1
1) 3-Phospho-D-glycerate => 3-Phosphonooxypyruvate. 3-Phospho-D-glycerate + NAD+ <=> 3-Phosphonooxypyruvate + NADH + H+ (R01513, EC 1.1.1.95). Catalysed by D-3-phosphoglycerate dehydrogenase / 2-oxoglutarate reductase: serA (MAP_3033c), MAP_4194c.
2) 3-Phosphonooxypyruvate => O-Phospho-L-serine. O-Phospho-L-serine + 2-Oxoglutarate <=> 3-Phosphonooxypyruvate + L-Glutamate (R04173, EC 2.6.1.52). Catalysed by phosphoserine aminotransferase: serC (MAP_0823c).
3) O-Phospho-L-serine => L-Serine. O-Phospho-L-serine + H2O <=> L-Serine + Orthophosphate (R00582, EC 3.1.3.3). Catalysed by phosphoserine phosphatase: serB2 (MAP_3090c).

Reaction sequence 2
1) 5-Amino-6-(1-D-ribitylamino)uracil => 5-Amino-5-(4-hydroxybenzyl)-6-(D-ribitylimino)-5,6-dihydrouracil. 5-Amino-6-(1-D-ribitylamino)uracil + L-Tyrosine + S-Adenosyl-L-methionine <=> 5-Amino-5-(4-hydroxybenzyl)-6-(D-ribitylimino)-5,6-dihydrouracil + Iminoglycine + L-Methionine + 5'-Deoxyadenosine (R12161, EC 2.5.1.147). Catalysed by FO synthase: MAP_2611c.
2) 5-Amino-5-(4-hydroxybenzyl)-6-(D-ribitylimino)-5,6-dihydrouracil => 7,8-Didemethyl-8-hydroxy-5-deazariboflavin. 5-Amino-5-(4-hydroxybenzyl)-6-(D-ribitylimino)-5,6-dihydrouracil + S-Adenosyl-L-methionine <=> 7,8-Didemethyl-8-hydroxy-5-deazariboflavin + Ammonia + L-Methionine + 5'-Deoxyadenosine (R12162, EC 4.3.1.32). Catalysed by FO synthase: MAP_2611c.
3) New starting compound: (2S)-2-Phospholactate => (2S)-Lactyl-2-diphospho-5'-guanosine. (2S)-2-Phospholactate + GTP <=> (2S)-Lactyl-2-diphospho-5'-guanosine + Diphosphate (R09397, EC 2.7.7.68). Catalysed by 2-phospho-L-lactate/phosphoenolpyruvate guanylyltransferase: MAP_3021.
4) (2S)-Lactyl-2-diphospho-5'-guanosine + 7,8-Didemethyl-8-hydroxy-5-deazariboflavin => Coenzyme F420-0. 7,8-Didemethyl-8-hydroxy-5-deazariboflavin + (2S)-Lactyl-2-diphospho-5'-guanosine <=> Coenzyme F420-0 + GMP (R09398, EC 2.7.8.28). Catalysed by LPPG:FO 2-phospho-L-lactate transferase: MAP_3374.
5) Coenzyme F420-0 => Coenzyme F420-1. Coenzyme F420-0 + GTP + L-Glutamate <=> Coenzyme F420-1 + GDP + Orthophosphate (R09399, EC 6.3.2.31). Catalysed by dehydro coenzyme F420 reductase / coenzyme F420-0:L-glutamate ligase / coenzyme F420-1:gamma-L-glutamate ligase: MAP_3375.
6) Coenzyme F420-1 => Coenzyme F420. Coenzyme F420-1 + GTP + L-Glutamate <=> Coenzyme F420 + GDP + Orthophosphate (R09400, EC 6.3.2.34). Catalysed by dehydro coenzyme F420 reductase / coenzyme F420-0:L-glutamate ligase / coenzyme F420-1:gamma-L-glutamate ligase: MAP_3375.

Further reactions
- Glycine => L-Serine. 5,10-Methylenetetrahydrofolate + Glycine + H2O <=> Tetrahydrofolate + L-Serine (R00945, EC 2.1.2.1). Catalysed by glycine hydroxymethyltransferase: glyA (MAP_2699c).
- 2-Phospho-D-glycerate <=> Phosphoenolpyruvate. 2-Phospho-D-glycerate <=> Phosphoenolpyruvate + H2O (R00658, EC 4.2.1.11). Catalysed by enolase 1/2/3: eno (MAP_0990), MAP_3133c.
- Phosphoenolpyruvate => Oxaloacetate. Orthophosphate + Oxaloacetate <=> H2O + Phosphoenolpyruvate + CO2 (R00345, EC 4.1.1.31). Catalysed by phosphoenolpyruvate carboxylase: ppc (MAP_1169).
- Oxaloacetate => (S)-Malate. (S)-Malate + NAD+ <=> Oxaloacetate + NADH + H+ (R00342, EC 1.1.1.37). Catalysed by malate dehydrogenase: mdh (MAP_2541c).
- 5,10-Methylenetetrahydromethanopterin => 5-Methyl-5,6,7,8-tetrahydromethanopterin. 5,10-Methylenetetrahydromethanopterin + Reduced coenzyme F420 <=> 5-Methyl-5,6,7,8-tetrahydromethanopterin + Coenzyme F420 (R04464, EC 1.5.98.2). Catalysed by 5,10-methylenetetrahydromethanopterin reductase: MAP_0675.
- Acetate <=> Acetyl phosphate. ATP + Acetate <=> ADP + Acetyl phosphate (R00315, EC 2.7.2.1). Catalysed by acetate kinase: ackA (MAP_3886).
- Acetyl phosphate <=> Acetyl-CoA. Acetyl-CoA + Orthophosphate <=> CoA + Acetyl phosphate (R00230, EC 2.3.1.8). Catalysed by phosphate acetyltransferase: pta (MAP_3885).
- Acetate <=> Acetyl-CoA. ATP + Acetate + CoA <=> AMP + Diphosphate + Acetyl-CoA (R00235, EC 6.2.1.1). Catalysed by acetyl-CoA synthetase: acs (MAP_0407c).
- (2R)-3-Sulfolactate => 3-Sulfopyruvate. (2R)-3-Sulfolactate + NAD+ <=> 3-Sulfopyruvate + NADH + H+ (R07136, EC 1.1.1.37). Catalysed by malate dehydrogenase: mdh.
- Glycerone phosphate <=> D-Fructose 1,6-bisphosphate. D-Fructose 1,6-bisphosphate <=> Glycerone phosphate + D-Glyceraldehyde 3-phosphate (R01068, EC 4.1.2.13). Catalysed by fructose-bisphosphate aldolase, class I: MAP_4308c.
- D-Fructose 1,6-bisphosphate => D-Fructose 6-phosphate. D-Fructose 1,6-bisphosphate + H2O <=> D-Fructose 6-phosphate + Orthophosphate (R00762, EC 3.1.3.11). Catalysed by fructose-1,6-bisphosphatase II: MAP_2692.
- D-Fructose 6-phosphate => D-Fructose 1,6-bisphosphate. ATP + D-Fructose 6-phosphate <=> ADP + D-Fructose 1,6-bisphosphate (R00756, EC 2.7.1.11). Catalysed by ATP-dependent phosphofructokinase / diphosphate-dependent phosphofructokinase: pfkA (MAP_3044c).
- L-Serine => 5,10-Methylenetetrahydromethanopterin. L-Serine + 5,6,7,8-Tetrahydromethanopterin <=> 5,10-Methylenetetrahydromethanopterin + Glycine + H2O (R09099, EC 2.1.2.1). Catalysed by glycine hydroxymethyltransferase: glyA.
- 2-Phospho-D-glycerate <=> 3-Phospho-D-glycerate (R01518, EC 5.4.2.11). Catalysed by 2,3-bisphosphoglycerate-dependent phosphoglycerate mutase: gpm (MAP_3981).
- Phosphoenolpyruvate => Enolpyruvoyl-2-diphospho-5'-guanosine. Phosphoenolpyruvate + GTP <=> Enolpyruvoyl-2-diphospho-5'-guanosine + Diphosphate (R12646, EC 2.7.7.105). Catalysed by 2-phospho-L-lactate/phosphoenolpyruvate guanylyltransferase: MAP_3021.
- Enolpyruvoyl-2-diphospho-5'-guanosine + 7,8-Didemethyl-8-hydroxy-5-deazariboflavin => Dehydro coenzyme F420-0. Enolpyruvoyl-2-diphospho-5'-guanosine + 7,8-Didemethyl-8-hydroxy-5-deazariboflavin <=> GMP + Dehydro coenzyme F420-0 (R12648, EC 2.7.8.28). Catalysed by LPPG:FO 2-phospho-L-lactate transferase: MAP_3374.
- Dehydro coenzyme F420-0 => Coenzyme F420-0. Coenzyme F420-0 + FMN <=> Dehydro coenzyme F420-0 + Reduced FMN (R12720, EC 1.3.8.17). Catalysed by dehydro coenzyme F420 reductase / coenzyme F420-0:L-glutamate ligase / coenzyme F420-1:gamma-L-glutamate ligase: MAP_3375.
- Formate => CO2. Formate + NAD+ <=> H+ + CO2 + NADH (R00519, EC 1.17.1.9). Catalysed by formate dehydrogenase: MAP_3680c; formate dehydrogenase major subunit: MAP_0367, MAP_0368; formate dehydrogenase iron-sulfur subunit: MAP_0369.
- S-(Hydroxymethyl)glutathione => S-Formylglutathione. S-(Hydroxymethyl)glutathione + NAD+ <=> S-Formylglutathione + NADH + H+ (R06983, EC 1.1.1.284). Catalysed by S-(hydroxymethyl)glutathione dehydrogenase / alcohol dehydrogenase: adhB (MAP_0595c).

This pathway is Methane metabolism - Mycobacterium avium subsp. paratuberculosis K-10.
KEGG pathway mpa00680
Class: Metabolism > Energy metabolism

Methane is metabolized principally by methanotrophs and methanogens in the global carbon cycle. Methanotrophs consume methane as the only source of carbon, while methanogens produce methane as a metabolic byproduct. Methylotrophs, which are microorganisms that can obtain energy for growth by oxidizing one-carbon compounds, such as methanol and methane, are situated between methanotrophs and methanogens. Methanogens can obtain energy for growth by converting a limited number of substrates to methane under anaerobic conditions. Three types of methanogenic pathways are known: CO2 to methane, methanol to methane, and acetate to methane. Methanogens use 2-mercaptoethanesulfonate (CoM; coenzyme M) as the terminal methyl carrier in methanogenesis and have four enzymes for CoM biosynthesis. Coenzyme B-Coenzyme M heterodisulfide reductase (Hdr), requiring for the final reaction steps of methanogenic pathway, is divided into two types: cytoplasmic HdrABC in most methanogens and membrane-bound HdrED in Methanosarcina species. In methanotrophs and methyltrophs methane is oxidized to form formaldehyde, which is at the diverging point for further oxidation to CO2 for energy source and assimilation for biosynthesis. There are three pathways that convert formaldehyde to C2 or C3 compounds: serine pathway, ribulose monophosphate pathway, and xylulose monophosphate pathway. The first two pathways are found in prokaryotes and the third is found in yeast. As a special case of methylotrophs, various amines can be used as carbon sources in trimethylamine metabolism.

Modules complete in this genome
- Serine biosynthesis, glycerate-3P => serine (M00020)
